Ubiquinone and other terpenoid-quinone biosynthesis in Chlamydia pneumoniae AR39
Subsystem of Chlamydophila_pneumoniae_AR39_SEED_model (yw595/SEED), a genome-scale metabolic model of Chlamydia pneumoniae AR39. It holds 9 reactions and 2 genes.
The model file names no subsystems; reactions are grouped by the subsystem or pathway that their identifiers have in BiGG, VMH, KEGG or MetaCyc, so a group may be only a fragment of its pathway.

reaction | equation | compartment | EC | gene rule | PMID
chorismate pyruvate-lyase (4-hydroxybenzoate-forming) | Chorismate → Pyruvate + 4-Hydroxybenzoate | cytosol | 4.1.3.40 | GAPFILLING | -
Chorismate hydroxymutase | Chorismate ⇌ Isochorismate | cytosol | 5.4.4.2 | GAPFILLING | -
2-succinyl-5-enolpyruvyl-6-hydroxy-3-cyclohexene-1-carboxylate | 2-Oxoglutarate + H+ + Isochorismate → CO2 + 2-Succinyl-5-enolpyruvyl-6-hydroxy-3-cyclohexene-1-carboxylate | cytosol | 2.2.1.9 | GAPFILLING | -
2-succinyl-6-hydroxy-2,4-cyclohexadiene-1-carboxylate synthase | 2-Succinyl-5-enolpyruvyl-6-hydroxy-3-cyclohexene-1-carboxylate → Pyruvate + SHCHC | cytosol | 4.2.99.20 | GAPFILLING | -
O-succinylbenzoate-CoA synthase | SHCHC → H2O + Succinylbenzoate | cytosol | 4.2.1.- | GAPFILLING | -
O-Succinylbenzoate:CoA ligase (AMP-forming) | ATP + CoA + H+ + Succinylbenzoate → PPi + AMP + Succinylbenzoyl-CoA | cytosol | 6.2.1.26 | GAPFILLING | -
rxn03394 | NADPH + O2 + H+ + 2-Octaprenylphenol → H2O + NADP + 2-Octaprenyl-6-hydroxyphenol | cytosol | 1.14.13.- | GAPFILLING | -
2-Octaprenyl-3-methyl-6-methoxy-1,4-benzoquinone ,NADPH2:oxygen | NADPH + O2 + 2-Octaprenyl-3-methyl-6-methoxy-1,4-benzoquinone → H2O + NADP + 2-Octaprenyl-3-methyl-5-hydroxy-6-methoxy-1,4-benzoquinone | cytosol | 1.14.13.- | GAPFILLING | -
3-demethylubiquinone-9 3-o-methyltransferase | S-Adenosyl-L-methionine + 2-Octaprenyl-3-methyl-5-hydroxy-6-methoxy-1,4-benzoquinone ⇌ S-Adenosyl-homocysteine + Ubiquinone-8 | cytosol | 2.1.1.64 | peg.560 | -